2-Oxocarboxylic acid metabolism - Rhodovulum sp. MB263
KEGG pathway rhm01210
Organism: Rhodovulum sp. MB263 (Prokaryotes > Bacteria > Alphaproteobacteria > Rhodovulum)
The steps and any description are KEGG's general ones. This genome's genes are matched to them by orthology.
Class: Pathway map

2-Oxocarboxylic acids, also called 2-oxo acids and alpha-keto acids, are the most elementary set of metabolites that includes pyruvate (2-oxopropanoate), 2-oxobutanoate, oxaloacetate (2-oxosuccinate) and 2-oxoglutarate. This diagram illustrates the architecture of chain extension and modification reaction modules for 2-oxocarboxylic acids. The chain extension module RM001 is a tricarboxylic pathway where acetyl-CoA derived carbon is used to extend the chain length by one. The chain modification modules RM002 (including RM032) and RM033, together with a reductive amination step (RC00006 or RC00036), generate basic and branched-chain amino acids, respectively. The modification module RM030 is used in the biosynthesis of glucosinolates, a class of plant secondary metabolites, for conversion to oxime followed by addition of thio-glucose moiety. Furthermore, the chain extension from 2-oxoadipate to 2-oxosuberate is followed by coenzyme B biosynthesis in methonogenic archaea.

## Valine/isoleucine biosynthesis, pyruvate => valine / 2-oxobutanoate => isoleucine (module M00019, complete in this genome)
1) Pyruvate => (S)-2-Acetolactate. (S)-2-Acetolactate + CO2 <=> 2 Pyruvate (R00226, EC 2.2.1.6). Catalysed by acetolactate synthase I/II/III large subunit: B5V46_01300, B5V46_07350, B5V46_18550; acetolactate synthase I/III small subunit: B5V46_07345.
2) (S)-2-Acetolactate <=> 3-Hydroxy-3-methyl-2-oxobutanoic acid (R05071, EC 1.1.1.86). Catalysed by ketol-acid reductoisomerase: B5V46_13765.
3) 3-Hydroxy-3-methyl-2-oxobutanoic acid => (R)-2,3-Dihydroxy-3-methylbutanoate. (R)-2,3-Dihydroxy-3-methylbutanoate + NADP+ <=> 3-Hydroxy-3-methyl-2-oxobutanoic acid + NADPH + H+ (R04440, EC 1.1.1.86). Catalysed by ketol-acid reductoisomerase: B5V46_13765.
Alternative to steps 2-3: (S)-2-Acetolactate => (R)-2,3-Dihydroxy-3-methylbutanoate. (R)-2,3-Dihydroxy-3-methylbutanoate + NADP+ <=> (S)-2-Acetolactate + NADPH + H+ (R04439, EC 1.1.1.86). Catalysed by ketol-acid reductoisomerase: B5V46_13765.
4) (R)-2,3-Dihydroxy-3-methylbutanoate => 3-Methyl-2-oxobutanoic acid. (R)-2,3-Dihydroxy-3-methylbutanoate <=> 3-Methyl-2-oxobutanoic acid + H2O (R04441, EC 4.2.1.9). Catalysed by dihydroxy-acid dehydratase: B5V46_08250.
5) 3-Methyl-2-oxobutanoic acid <=> L-Valine. L-Valine + 2-Oxoglutarate <=> 3-Methyl-2-oxobutanoic acid + L-Glutamate (R01214, EC 2.6.1.42). Catalysed by branched-chain amino acid aminotransferase: B5V46_00765, B5V46_04625.
6) New starting compound: 2-Oxobutanoate => (S)-2-Aceto-2-hydroxybutanoate. Pyruvate + 2-Oxobutanoate <=> (S)-2-Aceto-2-hydroxybutanoate + CO2 (R08648, EC 2.2.1.6). Catalysed by acetolactate synthase I/II/III large subunit: B5V46_01300, B5V46_07350, B5V46_18550; acetolactate synthase I/III small subunit: B5V46_07345.
7) (S)-2-Aceto-2-hydroxybutanoate <=> (R)-3-Hydroxy-3-methyl-2-oxopentanoate (R05069, EC 1.1.1.86). Catalysed by ketol-acid reductoisomerase: B5V46_13765.
8) (R)-3-Hydroxy-3-methyl-2-oxopentanoate => (R)-2,3-Dihydroxy-3-methylpentanoate. (R)-2,3-Dihydroxy-3-methylpentanoate + NADP+ <=> (R)-3-Hydroxy-3-methyl-2-oxopentanoate + NADPH + H+ (R05068, EC 1.1.1.86). Catalysed by ketol-acid reductoisomerase: B5V46_13765.
9) (R)-2,3-Dihydroxy-3-methylpentanoate => (S)-3-Methyl-2-oxopentanoic acid. (R)-2,3-Dihydroxy-3-methylpentanoate <=> (S)-3-Methyl-2-oxopentanoic acid + H2O (R05070, EC 4.2.1.9). Catalysed by dihydroxy-acid dehydratase: B5V46_08250.
10) (S)-3-Methyl-2-oxopentanoic acid <=> L-Isoleucine. L-Isoleucine + 2-Oxoglutarate <=> (S)-3-Methyl-2-oxopentanoic acid + L-Glutamate (R02199, EC 2.6.1.42). Catalysed by branched-chain amino acid aminotransferase: B5V46_00765, B5V46_04625.

## Citrate cycle, first carbon oxidation, oxaloacetate => 2-oxoglutarate (module M00010, complete in this genome)
1) Oxaloacetate + Acetyl-CoA => Citrate. Citrate + CoA <=> Acetyl-CoA + H2O + Oxaloacetate (R00351, EC 2.3.3.1, 2.3.3.5). Catalysed by citrate synthase: B5V46_07495; 2-methylcitrate synthase: B5V46_03100.
2) Citrate => Isocitrate. Citrate <=> cis-Aconitate + H2O (R01325, EC 4.2.1.3). Catalysed by aconitate hydratase: B5V46_05600. Then: Isocitrate <=> cis-Aconitate + H2O (R01900, EC 4.2.1.3). Catalysed by aconitate hydratase: B5V46_05600. Alternatively: Citrate <=> Isocitrate (R01324, EC 4.2.1.3). Catalysed by aconitate hydratase: B5V46_05600.
3) Isocitrate => 2-Oxoglutarate. Isocitrate + NADP+ <=> Oxalosuccinate + NADPH + H+ (R01899, EC 1.1.1.42). Catalysed by isocitrate dehydrogenase: B5V46_07625. Then: Oxalosuccinate <=> 2-Oxoglutarate + CO2 (R00268, EC 1.1.1.42). Catalysed by isocitrate dehydrogenase: B5V46_07625. Alternatively: Isocitrate + NADP+ <=> 2-Oxoglutarate + CO2 + NADPH + H+ (R00267, EC 1.1.1.42). Catalysed by isocitrate dehydrogenase: B5V46_07625.

## Ornithine biosynthesis, glutamate => ornithine (module M00028, complete in this genome)
1) L-Glutamate => N-Acetyl-L-glutamate. Acetyl-CoA + L-Glutamate <=> CoA + N-Acetyl-L-glutamate (R00259, EC 2.3.1.1). Catalysed by glutamate N-acetyltransferase / amino-acid N-acetyltransferase: B5V46_00615.
2) N-Acetyl-L-glutamate => N-Acetyl-L-glutamate 5-phosphate. ATP + N-Acetyl-L-glutamate <=> ADP + N-Acetyl-L-glutamate 5-phosphate (R02649, EC 2.7.2.8). Catalysed by acetylglutamate kinase: B5V46_16035.
3) N-Acetyl-L-glutamate 5-phosphate => N-Acetyl-L-glutamate 5-semialdehyde. N-Acetyl-L-glutamate 5-semialdehyde + Orthophosphate + NADP+ <=> N-Acetyl-L-glutamate 5-phosphate + NADPH + H+ (R03443, EC 1.2.1.38). Catalysed by N-acetyl-gamma-glutamyl-phosphate reductase: B5V46_07455.
4) N-Acetyl-L-glutamate 5-semialdehyde => N-Acetylornithine. N-Acetylornithine + 2-Oxoglutarate <=> N-Acetyl-L-glutamate 5-semialdehyde + L-Glutamate (R02283, EC 2.6.1.11). Catalysed by acetylornithine/N-succinyldiaminopimelate aminotransferase: B5V46_12150.
5) N-Acetylornithine => L-Ornithine. N-Acetylornithine + H2O <=> Acetate + L-Ornithine (R00669, EC 3.5.1.16). Catalysed by acetylornithine deacetylase: B5V46_06370, B5V46_09460. Alternatively: N-Acetylornithine + L-Glutamate <=> L-Ornithine + N-Acetyl-L-glutamate (R02282, EC 2.3.1.35). Catalysed by glutamate N-acetyltransferase / amino-acid N-acetyltransferase: B5V46_00615.

## Leucine biosynthesis, 2-oxoisovalerate => 2-oxoisocaproate (module M00432, complete in this genome)
1) 3-Methyl-2-oxobutanoic acid + Acetyl-CoA => alpha-Isopropylmalate. alpha-Isopropylmalate + CoA <=> Acetyl-CoA + 3-Methyl-2-oxobutanoic acid + H2O (R01213, EC 2.3.3.13). Catalysed by 2-isopropylmalate synthase: B5V46_03870, B5V46_06690.
2) alpha-Isopropylmalate => (2R,3S)-3-Isopropylmalate. alpha-Isopropylmalate <=> 2-Isopropylmaleate + H2O (R03968, EC 4.2.1.33). Catalysed by 3-isopropylmalate/(R)-2-methylmalate dehydratase large subunit: B5V46_17155; 3-isopropylmalate/(R)-2-methylmalate dehydratase small subunit: B5V46_17165. Then: (2R,3S)-3-Isopropylmalate <=> 2-Isopropylmaleate + H2O (R04001, EC 4.2.1.33). Catalysed by 3-isopropylmalate/(R)-2-methylmalate dehydratase large subunit: B5V46_17155; 3-isopropylmalate/(R)-2-methylmalate dehydratase small subunit: B5V46_17165.
3) (2R,3S)-3-Isopropylmalate => 4-Methyl-2-oxopentanoate. (2R,3S)-3-Isopropylmalate + NAD+ <=> (2S)-2-Isopropyl-3-oxosuccinate + NADH + H+ (R04426, EC 1.1.1.85). Catalysed by 3-isopropylmalate dehydrogenase: B5V46_17175. Then: 4-Methyl-2-oxopentanoate + CO2 <=> (2S)-2-Isopropyl-3-oxosuccinate (R01652). Non-enzymatic.

## Ectoine biosynthesis, aspartate => ectoine (module M00033, complete in this genome)
1) L-Aspartate => 4-Phospho-L-aspartate. ATP + L-Aspartate <=> ADP + 4-Phospho-L-aspartate (R00480, EC 2.7.2.4). Catalysed by aspartate kinase: B5V46_08515, B5V46_12685.
2) 4-Phospho-L-aspartate => L-Aspartate 4-semialdehyde. L-Aspartate 4-semialdehyde + Orthophosphate + NADP+ <=> 4-Phospho-L-aspartate + NADPH + H+ (R02291, EC 1.2.1.11). Catalysed by aspartate-semialdehyde dehydrogenase: B5V46_00930.
3) L-Aspartate 4-semialdehyde => L-2,4-Diaminobutanoate. L-Glutamate + L-Aspartate 4-semialdehyde <=> 2-Oxoglutarate + L-2,4-Diaminobutanoate (R06977, EC 2.6.1.76). Catalysed by diaminobutyrate-2-oxoglutarate transaminase: B5V46_12675.
4) L-2,4-Diaminobutanoate => N(gamma)-Acetyldiaminobutyrate. L-2,4-Diaminobutanoate + Acetyl-CoA <=> N(gamma)-Acetyldiaminobutyrate + CoA (R06978, EC 2.3.1.178). Catalysed by L-2,4-diaminobutyric acid acetyltransferase: B5V46_12670.
5) N(gamma)-Acetyldiaminobutyrate => Ectoine. N(gamma)-Acetyldiaminobutyrate <=> H2O + Ectoine (R06979, EC 4.2.1.108). Catalysed by L-ectoine synthase: B5V46_12680.

## Isoleucine biosynthesis, pyruvate => 2-oxobutanoate (module M00535, partly present)
1) Pyruvate => (R)-2-Methylmalate. Reaction R07399. No gene is listed for this step.
2) (R)-2-Methylmalate => 2-Methylmaleate. (R)-2-Methylmalate <=> 2-Methylmaleate + H2O (R03896, EC 4.2.1.35). Catalysed by 3-isopropylmalate/(R)-2-methylmalate dehydratase large subunit: B5V46_17155; 3-isopropylmalate/(R)-2-methylmalate dehydratase small subunit: B5V46_17165.
3) 2-Methylmaleate => D-erythro-3-Methylmalate. 2-Methylmaleate + H2O <=> D-erythro-3-Methylmalate (R03898, EC 4.2.1.35). Catalysed by 3-isopropylmalate/(R)-2-methylmalate dehydratase large subunit: B5V46_17155; 3-isopropylmalate/(R)-2-methylmalate dehydratase small subunit: B5V46_17165.
4) D-erythro-3-Methylmalate => 2-Oxobutanoate. 2-Oxobutanoate + CO2 + NADH + H+ <=> D-erythro-3-Methylmalate + NAD+ (R00994, EC 1.1.1.85). Catalysed by 3-isopropylmalate dehydrogenase: B5V46_17175.

## Further reactions
Links 2-Oxoglutarate + L-Phenylalanine and L-Glutamate + Phenylpyruvate. L-Phenylalanine + 2-Oxoglutarate <=> Phenylpyruvate + L-Glutamate (R00694, EC 2.6.1.1). Catalysed by aspartate aminotransferase: B5V46_10315, B5V46_18565.
Links 2-Oxoglutarate + L-Tyrosine and L-Glutamate + 3-(4-Hydroxyphenyl)pyruvate. L-Tyrosine + 2-Oxoglutarate <=> 3-(4-Hydroxyphenyl)pyruvate + L-Glutamate (R00734, EC 2.6.1.1). Catalysed by aspartate aminotransferase: B5V46_10315, B5V46_18565.
2-Oxoglutarate => Succinyl-CoA. 2-Oxoglutarate + CoA + NAD+ <=> Succinyl-CoA + CO2 + NADH + H+ (R08549, EC 1.2.1.105). Catalysed by 2-oxoglutarate dehydrogenase E1 component: B5V46_14575; dihydrolipoyl dehydrogenase: B5V46_10055, B5V46_14600; 2-oxoglutarate dehydrogenase E2 component (dihydrolipoamide succinyltransferase): B5V46_14580.
2-Oxoadipate => Glutaryl-CoA. 2-Oxoadipate + CoA + NAD+ <=> Glutaryl-CoA + CO2 + NADH + H+ (R01933, EC 1.2.1.-). Catalysed by dihydrolipoyl dehydrogenase: B5V46_10055, B5V46_14600; 2-oxoglutarate dehydrogenase E2 component (dihydrolipoamide succinyltransferase): B5V46_14580.
Pyruvate => Acetyl-CoA. Pyruvate + CoA + NAD+ <=> Acetyl-CoA + CO2 + NADH + H+ (R00209, EC 1.2.1.104). Catalysed by pyruvate dehydrogenase E1 component subunit alpha: B5V46_11570; pyruvate dehydrogenase E1 component subunit beta: B5V46_11575; dihydrolipoyl dehydrogenase: B5V46_10055, B5V46_14600; pyruvate dehydrogenase E2 component (dihydrolipoyllysine-residue acetyltransferase): B5V46_11580, B5V46_18675.
3-Methyl-2-oxobutanoic acid => 2-Methylpropanoyl-CoA. 3-Methyl-2-oxobutanoic acid + CoA + NAD+ <=> 2-Methylpropanoyl-CoA + CO2 + NADH + H+ (R01210, EC 1.2.1.25). Catalysed by dihydrolipoyl dehydrogenase: B5V46_10055, B5V46_14600; 2-oxoisovalerate dehydrogenase E1 component: B5V46_18670.
2-Oxobutanoate <=> (S)-2-Aminobutanoate. (S)-2-Aminobutanoate + 2-Oxoglutarate <=> 2-Oxobutanoate + L-Glutamate (R10991, EC 2.6.1.42). Catalysed by branched-chain amino acid aminotransferase: B5V46_00765, B5V46_04625.
(S)-3-Methyl-2-oxopentanoic acid => (S)-2-Methylbutanoyl-CoA. (S)-3-Methyl-2-oxopentanoic acid + CoA + NAD+ <=> (S)-2-Methylbutanoyl-CoA + CO2 + NADH + H+ (R03171, EC 1.2.1.25). Catalysed by dihydrolipoyl dehydrogenase: B5V46_10055, B5V46_14600; 2-oxoisovalerate dehydrogenase E1 component: B5V46_18670.
Oxaloacetate <=> L-Aspartate. L-Aspartate + 2-Oxoglutarate <=> Oxaloacetate + L-Glutamate (R00355, EC 2.6.1.1). Catalysed by aspartate aminotransferase: B5V46_10315, B5V46_18565.
alpha-Isopropylmalate => (2R,3S)-3-Isopropylmalate. (2R,3S)-3-Isopropylmalate <=> alpha-Isopropylmalate (R10170, EC 4.2.1.33). Catalysed by 3-isopropylmalate/(R)-2-methylmalate dehydratase large subunit: B5V46_17155; 3-isopropylmalate/(R)-2-methylmalate dehydratase small subunit: B5V46_17165.
(2R,3S)-3-Isopropylmalate => 4-Methyl-2-oxopentanoate. (2R,3S)-3-Isopropylmalate + NAD+ <=> 4-Methyl-2-oxopentanoate + CO2 + NADH + H+ (R10052, EC 1.1.1.85). Catalysed by 3-isopropylmalate dehydrogenase: B5V46_17175.
4-Methyl-2-oxopentanoate <=> L-Leucine. L-Leucine + 2-Oxoglutarate <=> 4-Methyl-2-oxopentanoate + L-Glutamate (R01090, EC 2.6.1.42). Catalysed by branched-chain amino acid aminotransferase: B5V46_00765, B5V46_04625.
4-Methyl-2-oxopentanoate => 3-Methylbutanoyl-CoA. 4-Methyl-2-oxopentanoate + CoA + NAD+ <=> 3-Methylbutanoyl-CoA + CO2 + NADH + H+ (R01651, EC 1.2.1.25). Catalysed by dihydrolipoyl dehydrogenase: B5V46_10055, B5V46_14600; 2-oxoisovalerate dehydrogenase E1 component: B5V46_18670.
L-Alanine <=> Pyruvate. L-Alanine + Glyoxylate <=> Pyruvate + Glycine (R00369, EC 2.6.1.44). Catalysed by alanine-glyoxylate transaminase / serine-glyoxylate transaminase / serine-pyruvate transaminase: B5V46_15395.
2-(2'-Methylthio)ethylmalic acid <=> 3-(2'-Methylthio)ethylmalic acid (R08620, EC 4.2.1.170). Catalysed by 3-isopropylmalate/(R)-2-methylmalate dehydratase large subunit: B5V46_17155.
Links 2-Oxo-5-methylthiopentanoic acid and Homomethionine. 2-Oxo-5-methylthiopentanoic acid + L-Amino acid <=> Homomethionine + 2-Oxo acid (R08622, EC 2.6.1.-). Catalysed by branched-chain amino acid aminotransferase: B5V46_00765, B5V46_04625.
2-(3'-Methylthio)propylmalic acid <=> 3-(3'-Methylthio)propylmalic acid (R08624, EC 4.2.1.170). Catalysed by 3-isopropylmalate/(R)-2-methylmalate dehydratase large subunit: B5V46_17155.
Links 2-Oxo-6-methylthiohexanoic acid and Dihomomethionine. 2-Oxo-6-methylthiohexanoic acid + L-Amino acid <=> Dihomomethionine + 2-Oxo acid (R08626, EC 2.6.1.-). Catalysed by branched-chain amino acid aminotransferase: B5V46_00765, B5V46_04625.
2-(4'-Methylthio)butylmalic acid <=> 3-(4'-Methylthio)butylmalic acid (R08628, EC 4.2.1.170). Catalysed by 3-isopropylmalate/(R)-2-methylmalate dehydratase large subunit: B5V46_17155.
2-(5'-Methylthio)pentylmalic acid <=> 3-(5'-Methylthio)pentylmalic acid (R08634, EC 4.2.1.170). Catalysed by 3-isopropylmalate/(R)-2-methylmalate dehydratase large subunit: B5V46_17155.
2-(6'-Methylthio)hexylmalic acid <=> 3-(6'-Methylthio)hexylmalic acid (R08641, EC 4.2.1.170). Catalysed by 3-isopropylmalate/(R)-2-methylmalate dehydratase large subunit: B5V46_17155.
2-(7'-Methylthio)heptylmalic acid <=> 3-(7'-Methylthio)heptylmalic acid (R08645, EC 4.2.1.170). Catalysed by 3-isopropylmalate/(R)-2-methylmalate dehydratase large subunit: B5V46_17155.

## Modules complete in this genome
Valine/isoleucine biosynthesis, pyruvate => valine / 2-oxobutanoate => isoleucine (M00019)
Ornithine biosynthesis, glutamate => ornithine (M00028)
Ectoine biosynthesis, aspartate => ectoine (M00033)
Citrate cycle, first carbon oxidation, oxaloacetate => 2-oxoglutarate (M00010)
Citrate cycle, second carbon oxidation, 2-oxoglutarate => oxaloacetate (M00011)
Leucine biosynthesis, 2-oxoisovalerate => 2-oxoisocaproate (M00432)
Pyruvate oxidation, pyruvate => acetyl-CoA (M00307)
